Nitrogen metabolism in Gardnerella vaginalis ATCC 14018 = JCM 11026
Subsystem of 585528.15 (emmamglass/bacterialvaginosis_interactions), a genome-scale metabolic model of Gardnerella vaginalis ATCC 14018 = JCM 11026. It holds 3 reactions and 5 genes.
The model file names no subsystems; reactions are grouped by the subsystem or pathway that their identifiers have in BiGG, VMH, KEGG or MetaCyc, so a group may be only a fragment of its pathway.
Identifiers like mah:MEALZ_2286 are KEGG genes, often of other species, which seem to stand in for this genome's matching genes.

- Nitrite + 3 NADH + 4 H+ -> NH4OH + H2O + 3 NAD in the cytosol. ammonium-hydroxide:NADP+ oxidoreductase (EC 1.7.1.4), encoded by mah:MEALZ_2286.
- Carbamate + ATP <-> ADP + Carbamoylphosphate in the cytosol. ATP:carbamate phosphotransferase (EC 2.7.2.2), encoded by gvg:HMPREF0421_20758 or haxi:HAALTHF_04080n or gvg:HMPREF0421_20757.
- N2 + 16 H2O + 16 ATP + 8 Reducedferredoxin <-> H2 + 16 ADP + 16 Phosphate + 2 NH3 + 6 H+ + 8 Oxidizedferredoxin in the cytosol. reduced ferredoxin:dinitrogen oxidoreductase (ATP-hydrolysing) (EC 1.18.6.1), encoded by cyp:PCC8801_1785.

Genes: mah:MEALZ_2286, gvg:HMPREF0421_20758, haxi:HAALTHF_04080n, gvg:HMPREF0421_20757, cyp:PCC8801_1785